# Microbial metabolism in diverse environments - Corynebacterium occultum (part 2 of 2)
KEGG pathway cok01120
Organism: Corynebacterium occultum (Prokaryotes > Bacteria > Actinomycetota > Corynebacterium)
Projected from a reference pathway through KEGG orthologs, so not all of it need apply to this organism.

Further reactions
* Porphobilinogen <=> Hydroxymethylbilane. 4 Porphobilinogen + H2O <=> Hydroxymethylbilane + 4 Ammonia (R00084, EC 2.5.1.61). Catalysed by hydroxymethylbilane synthase: hemC (COCCU_01955).
* Hydroxymethylbilane <=> Uroporphyrinogen III. Hydroxymethylbilane <=> Uroporphyrinogen III + H2O (R03165, EC 4.2.1.75). Catalysed by uroporphyrinogen III methyltransferase / synthase: cysG (COCCU_01965).
* Uroporphyrinogen III <=> Precorrin 2. 2 S-Adenosyl-L-methionine + Uroporphyrinogen III <=> 2 S-Adenosyl-L-homocysteine + Precorrin 2 (R03194, EC 2.1.1.107). Catalysed by uroporphyrin-III C-methyltransferase: sumT (COCCU_08750); uroporphyrinogen III methyltransferase / synthase: cysG.
* Isocitrate <=> Glyoxylate. Isocitrate <=> Succinate + Glyoxylate (R00479, EC 4.1.3.1). Catalysed by isocitrate/methylisocitrate lyase: aceA.
* 3-Phospho-D-glycerate <=> 3-Phosphonooxypyruvate. 3-Phospho-D-glycerate + NAD+ <=> 3-Phosphonooxypyruvate + NADH + H+ (R01513, EC 1.1.1.95). Catalysed by D-3-phosphoglycerate dehydrogenase / 2-oxoglutarate reductase: serA (COCCU_06155).
* D-Fructose 6-phosphate <=> D-Erythrose 4-phosphate. D-Fructose 6-phosphate + Orthophosphate <=> Acetyl phosphate + D-Erythrose 4-phosphate + H2O (R00761, EC 4.1.2.22). Catalysed by xylulose-5-phosphate/fructose-6-phosphate phosphoketolase: xpkA (COCCU_07130).
* D-Fructose 6-phosphate <=> D-Fructose 1,6-bisphosphate. Diphosphate + D-Fructose 6-phosphate <=> Orthophosphate + D-Fructose 1,6-bisphosphate (R00764, EC 2.7.1.90). Catalysed by ATP-dependent phosphofructokinase / diphosphate-dependent phosphofructokinase: pfkA.
* D-Ribose 5-phosphate <=> 5-Phospho-alpha-D-ribose 1-diphosphate. ATP + D-Ribose 5-phosphate <=> AMP + 5-Phospho-alpha-D-ribose 1-diphosphate (R01049, EC 2.7.6.1). Catalysed by ribose-phosphate pyrophosphokinase: prs (COCCU_04490).
* L-Serine <=> O-Acetyl-L-serine. L-Serine + Acetyl-CoA <=> O-Acetyl-L-serine + CoA (R00586, EC 2.3.1.30). Catalysed by serine O-acetyltransferase: cysE (COCCU_11410).
* Hydrogen sulfide + O-Acetyl-L-serine <=> Acetate + L-Cysteine. O-Acetyl-L-serine + Hydrogen sulfide <=> L-Cysteine + Acetate (R00897, EC 2.5.1.47). Catalysed by cysteine synthase: cysK1 (COCCU_11405).
* L-Serine <=> 5,10-Methylenetetrahydromethanopterin. L-Serine + 5,6,7,8-Tetrahydromethanopterin <=> 5,10-Methylenetetrahydromethanopterin + Glycine + H2O (R09099, EC 2.1.2.1). Catalysed by glycine hydroxymethyltransferase: glyA1.
* 2-Phospho-D-glycerate <=> 3-Phospho-D-glycerate (R01518, EC 5.4.2.11). Catalysed by 2,3-bisphosphoglycerate-dependent phosphoglycerate mutase: gpmA (COCCU_01890).
* alpha-D-Glucose 6-phosphate <=> beta-D-Fructose 6-phosphate (R02740, EC 5.3.1.9). Catalysed by glucose-6-phosphate isomerase: pgi.
* Toluate <=> cis-1,2-Dihydroxy-4-methylcyclohexa-3,5-diene-1-carboxylate. Toluate + Oxygen + NADPH + H+ <=> cis-1,2-Dihydroxy-4-methylcyclohexa-3,5-diene-1-carboxylate + NADP+ (R05291, EC 1.14.12.-). Catalysed by benzoate/toluate 1,2-dioxygenase subunit alpha: cbdA; benzoate/toluate 1,2-dioxygenase subunit beta: cbdB1; benzoate/toluate 1,2-dioxygenase reductase component: benC.
* cis-1,2-Dihydroxy-4-methylcyclohexa-3,5-diene-1-carboxylate <=> 4-Methylcatechol. cis-1,2-Dihydroxy-4-methylcyclohexa-3,5-diene-1-carboxylate + NADP+ <=> 4-Methylcatechol + CO2 + NADPH + H+ (R05293, EC 1.3.1.67). Catalysed by dihydroxycyclohexadiene carboxylate dehydrogenase: lvr2.
* Benzene-1,2,4-triol <=> 2-Maleylacetate. Benzene-1,2,4-triol + Oxygen <=> 2-Maleylacetate (R03891, EC 1.13.11.37). Catalysed by hydroxyquinol 1,2-dioxygenase: npcC1 (COCCU_00190).
* Benzene-1,2,4-triol <=> 3-Hydroxy-cis,cis-muconate. Benzene-1,2,4-triol + Oxygen <=> 3-Hydroxy-cis,cis-muconate (R04061, EC 1.13.11.37). Catalysed by hydroxyquinol 1,2-dioxygenase: npcC1.
* 2,5-Dihydroxybenzoate <=> Maleylpyruvate. 2,5-Dihydroxybenzoate + Oxygen <=> Maleylpyruvate (R02656, EC 1.13.11.4). Catalysed by gentisate 1,2-dioxygenase: nagI (COCCU_04345).
* Maleylpyruvate <=> 3-Fumarylpyruvate (R03868, EC 5.2.1.4). Catalysed by maleylpyruvate isomerase: COCCU_04335.
* 3-Fumarylpyruvate <=> Fumarate + Pyruvate. 3-Fumarylpyruvate + H2O <=> Fumarate + Pyruvate (R01085, EC 3.7.1.5). Catalysed by acylpyruvate hydrolase: COCCU_04340, COCCU_14550.
* Phenol <=> Catechol. Phenol + Oxygen + NADPH + H+ <=> Catechol + NADP+ + H2O (R00815, EC 1.14.13.7). Catalysed by phenol 2-monooxygenase (NADPH): pcpB2 (COCCU_13950).
* 3,4-Dihydroxybenzoate <=> 3-Carboxy-cis,cis-muconate. 3,4-Dihydroxybenzoate + Oxygen <=> 3-Carboxy-cis,cis-muconate (R01631, EC 1.13.11.3). Catalysed by protocatechuate 3,4-dioxygenase, alpha subunit: pcaG (COCCU_10730); protocatechuate 3,4-dioxygenase, beta subunit: pcaH (COCCU_10735).
* 4-Hydroxybenzoate <=> 3,4-Dihydroxybenzoate. 4-Hydroxybenzoate + Oxygen + NADPH + H+ <=> 3,4-Dihydroxybenzoate + NADP+ + H2O (R01298, EC 1.14.13.2). Catalysed by p-hydroxybenzoate 3-monooxygenase: pobA (COCCU_10715).
* 3-Hydroxybenzoate <=> 2,5-Dihydroxybenzoate. 3-Hydroxybenzoate + Oxygen + NADH + H+ <=> 2,5-Dihydroxybenzoate + NAD+ + H2O (R02589, EC 1.14.13.24). Catalysed by 3-hydroxybenzoate 6-monooxygenase: COCCU_04360.
* Benzoate <=> (1R,6S)-1,6-Dihydroxycyclohexa-2,4-diene-1-carboxylate. Benzoate + NADPH + H+ + Oxygen <=> (1R,6S)-1,6-Dihydroxycyclohexa-2,4-diene-1-carboxylate + NADP+ (R05622, EC 1.14.12.10). Catalysed by benzoate/toluate 1,2-dioxygenase subunit alpha: cbdA; benzoate/toluate 1,2-dioxygenase subunit beta: cbdB1; benzoate/toluate 1,2-dioxygenase reductase component: benC.
* 3-Cresol <=> 2,3-Dihydroxytoluene. 3-Cresol + Oxygen + NADPH + H+ <=> 2,3-Dihydroxytoluene + NADP+ + H2O (R03566, EC 1.14.13.7). Catalysed by phenol 2-monooxygenase (NADPH): pcpB2.
* 4-Cresol <=> 4-Hydroxybenzaldehyde. 4-Cresol + 4 Oxidized azurin + H2O <=> 4-Hydroxybenzaldehyde + 4 Reduced azurin + 4 H+ (R02675, EC 1.17.9.1). Catalysed by 4-cresol dehydrogenase (hydroxylating) flavoprotein subunit: pchF (COCCU_14475).
* D-Gluconic acid <=> 6-Phospho-D-gluconate. ATP + D-Gluconic acid <=> ADP + 6-Phospho-D-gluconate (R01737, EC 2.7.1.12). Catalysed by gluconokinase: gntK (COCCU_11120); gluconokinase: xylB (COCCU_13780).
* L-Aspartate 4-semialdehyde <=> (2S,4S)-4-Hydroxy-2,3,4,5-tetrahydrodipicolinate. L-Aspartate 4-semialdehyde + Pyruvate <=> (2S,4S)-4-Hydroxy-2,3,4,5-tetrahydrodipicolinate + H2O (R10147, EC 4.3.3.7). Catalysed by 4-hydroxy-tetrahydrodipicolinate synthase: dapA (COCCU_08625), COCCU_14425.
* 2-Oxohept-3-enedioate <=> 2,4-Dihydroxyhept-2-enedioate. 2-Oxohept-3-enedioate + H2O <=> 2,4-Dihydroxyhept-2-enedioate (R04132, EC 4.2.1.-). Catalysed by 2-oxo-hept-3-ene-1,7-dioate hydratase: mhpD3 (COCCU_11630), mhpD4 (COCCU_13920).
* Xanthine <=> Urate. Xanthine + NAD+ + H2O <=> Urate + NADH + H+ (R02103, EC 1.17.1.4). Catalysed by xanthine dehydrogenase YagR molybdenum-binding subunit: xdhA (COCCU_07145); xanthine dehydrogenase YagS FAD-binding subunit: hcrB (COCCU_07150); xanthine dehydrogenase YagT iron-sulfur-binding subunit: cutS (COCCU_07155).
* Ammonia <=> L-Glutamine. ATP + L-Glutamate + Ammonia <=> ADP + Orthophosphate + L-Glutamine (R00253, EC 6.3.1.2). Catalysed by glutamine synthetase: glnA1 (COCCU_09645), glnA2 (COCCU_09785), glnA3 (COCCU_14145).
* Acrylic acid <=> Propenoyl-CoA. Acetyl-CoA + Acrylic acid <=> Acetate + Propenoyl-CoA (R05509, EC 2.8.3.12). Catalysed by glutaconate CoA-transferase, subunit A: catI (COCCU_00995); glutaconate CoA-transferase, subunit B: catJ (COCCU_01000).
* Acrylic acid <=> Acrylamide. Acrylic acid + Ammonia <=> Acrylamide + H2O (R05551, EC 3.5.1.4). Catalysed by amidase: aam1 (COCCU_07275).
* 3'-Phosphoadenylyl sulfate <=> Adenylyl sulfate. 3'-Phosphoadenylyl sulfate + H2O <=> Adenylyl sulfate + Orthophosphate (R00508, EC 3.1.3.7). Catalysed by 3'(2'), 5'-bisphosphate nucleotidase: cysQ (COCCU_03870); bifunctional oligoribonuclease and PAP phosphatase NrnA: nrnA (COCCU_08690).
* O-Succinyl-L-homoserine + Hydrogen sulfide <=> L-Homocysteine + Succinate (R01288, EC 2.5.1.48). Catalysed by cystathionine gamma-synthase: metB (COCCU_10910).
* 3-Oxoadipate <=> 2-Maleylacetate. 3-Oxoadipate + NAD+ <=> 2-Maleylacetate + NADH + H+ (R02988, EC 1.3.1.32). Catalysed by maleylacetate reductase: tfdF1 (COCCU_00195), tfdF2 (COCCU_00580).
* 3-Oxoadipate <=> 2-Maleylacetate. 3-Oxoadipate + NADP+ <=> 2-Maleylacetate + NADPH + H+ (R02989, EC 1.3.1.32). Catalysed by maleylacetate reductase: tfdF1, tfdF2.
* Thiosulfate <=> Sulfite. Thiosulfate + Cyanide ion <=> Sulfite + Thiocyanate (R01931, EC 2.8.1.1). Catalysed by thiosulfate/3-mercaptopyruvate sulfurtransferase: sseA1 (COCCU_03040), sseA2 (COCCU_11895), COCCU_12470.
* D-Glucose 1-phosphate <=> UDP-glucose. UTP + D-Glucose 1-phosphate <=> Diphosphate + UDP-glucose (R00289, EC 2.7.7.9). Catalysed by UTP--glucose-1-phosphate uridylyltransferase: gtaB1 (COCCU_01320), gtaB2 (COCCU_04110).
* UDP-glucose <=> UDP-glucuronate. UDP-glucose + H2O + 2 NAD+ <=> UDP-glucuronate + 2 NADH + 2 H+ (R00286, EC 1.1.1.22). Catalysed by UDPglucose 6-dehydrogenase: tuaD (COCCU_12815).
* O-Phospho-L-serine <=> L-Serine. O-Phospho-L-serine + H2O <=> L-Serine + Orthophosphate (R00582, EC 3.1.3.3). Catalysed by phosphoserine phosphatase: serB3 (COCCU_11265).
* Ethanol <=> Acetaldehyde. Ethanol + NADP+ <=> Acetaldehyde + NADPH + H+ (R00746, EC 1.1.1.2). Catalysed by alcohol dehydrogenase (NADP+): adhC2 (COCCU_00940).
* Ethanol <=> Acetaldehyde. Ethanol + NAD+ <=> Acetaldehyde + NADH + H+ (R00754, EC 1.1.1.1). Catalysed by alcohol dehydrogenase, propanol-preferring: adhT (COCCU_00640), adh (COCCU_14330).
* D-Fructose 1-phosphate <=> Glycerone phosphate. D-Fructose 1-phosphate <=> Glycerone phosphate + D-Glyceraldehyde (R02568, EC 4.1.2.13). Catalysed by fructose-bisphosphate aldolase, class II: fba.
* beta-D-Glucose <=> beta-D-Glucose 6-phosphate. ATP + beta-D-Glucose <=> ADP + beta-D-Glucose 6-phosphate (R01600, EC 2.7.1.2). Catalysed by glucokinase: glkA (COCCU_09520), glcK (COCCU_11905).
* beta-D-Glucose <=> beta-D-Glucose 6-phosphate. Polyphosphate + beta-D-Glucose <=> Polyphosphate + beta-D-Glucose 6-phosphate (R02187, EC 2.7.1.63). Catalysed by polyphosphate glucokinase: ppgK (COCCU_08275).
* alpha-D-Glucose <=> alpha-D-Glucose 6-phosphate. ATP + alpha-D-Glucose <=> ADP + alpha-D-Glucose 6-phosphate (R01786, EC 2.7.1.2). Catalysed by glucokinase: glkA, glcK.
* alpha-D-Glucose <=> alpha-D-Glucose 6-phosphate. Polyphosphate + alpha-D-Glucose <=> Polyphosphate + alpha-D-Glucose 6-phosphate (R02189, EC 2.7.1.63). Catalysed by polyphosphate glucokinase: ppgK.
* D-Glucose 1-phosphate <=> alpha-D-Glucose 6-phosphate (R00959, EC 5.4.2.2). Catalysed by phosphoglucomutase: pgm (COCCU_11350).
* Butanal <=> Butanoyl-CoA. Butanal + CoA + NAD+ <=> Butanoyl-CoA + NADH + H+ (R01172, EC 1.2.1.10). Catalysed by acetaldehyde dehydrogenase: mhpF1, mhpF2.
* Benzoyl phosphate <=> Benzoate. Benzoyl phosphate + H2O <=> Benzoate + Orthophosphate (R01421, EC 3.6.1.7). Catalysed by acylphosphatase: acyP (COCCU_09040).
* D-Glucuronate <=> D-Fructuronate (R01482, EC 5.3.1.12). Catalysed by glucuronate isomerase: uxaC.
* L-Homoserine <=> O-Phospho-L-homoserine. ATP + L-Homoserine <=> ADP + O-Phospho-L-homoserine (R01771, EC 2.7.1.39). Catalysed by homoserine kinase: thrB (COCCU_05625).
* O-Phospho-L-homoserine <=> L-Threonine. O-Phospho-L-homoserine + H2O <=> L-Threonine + Orthophosphate (R01466, EC 4.2.3.1). Catalysed by threonine synthase: thrC (COCCU_09765).
* L-Homoserine <=> L-Aspartate 4-semialdehyde. L-Homoserine + NAD+ <=> L-Aspartate 4-semialdehyde + NADH + H+ (R01773, EC 1.1.1.3). Catalysed by homoserine dehydrogenase: hom (COCCU_05620).
* L-Homoserine <=> L-Aspartate 4-semialdehyde. L-Homoserine + NADP+ <=> L-Aspartate 4-semialdehyde + NADPH + H+ (R01775, EC 1.1.1.3). Catalysed by homoserine dehydrogenase: hom.
* L-Homoserine <=> O-Succinyl-L-homoserine. Succinyl-CoA + L-Homoserine <=> CoA + O-Succinyl-L-homoserine (R01777, EC 2.3.1.46). Catalysed by homoserine O-acetyltransferase/O-succinyltransferase: metX1 (COCCU_02860), metX2 (COCCU_09820).
* 3-Hydroxy-9,10-secoandrosta-1,3,5(10)-triene-9,17-dione <=> 3,4-Dihydroxy-9,10-secoandrosta-1,3,5(10)-triene-9,17-dione. 3-Hydroxy-9,10-secoandrosta-1,3,5(10)-triene-9,17-dione + Reduced FMN + Oxygen <=> 3,4-Dihydroxy-9,10-secoandrosta-1,3,5(10)-triene-9,17-dione + FMN + H2O (R09819, EC 1.14.14.12). Catalysed by 3-hydroxy-9,10-secoandrosta-1,3,5(10)-triene-9,17-dione monooxygenase: hsaA2 (COCCU_04915), hsaA3 (COCCU_11660).
* Links 3-Hydroxy-5,9,17-trioxo-4,5:9,10-disecoandrosta-1(10),2-dien-4-oate and 3-[(3aS,4S,7aS)-7a-Methyl-1,5-dioxo-octahydro-1H-inden-4-yl]propanoate. 3-Hydroxy-5,9,17-trioxo-4,5:9,10-disecoandrosta-1(10),2-dien-4-oate + H2O <=> 3-[(3aS,4S,7aS)-7a-Methyl-1,5-dioxo-octahydro-1H-inden-4-yl]propanoate + (2Z,4Z)-2-Hydroxyhexa-2,4-dienoate (R09883, EC 3.7.1.17). Catalysed by 4,5:9,10-diseco-3-hydroxy-5,9,17-trioxoandrosta-1(10),2-diene-4-oate hydrolase: hsaD1 (COCCU_00295).
* D-Mannonate <=> D-Fructuronate. D-Mannonate + NAD+ <=> D-Fructuronate + NADH + H+ (R02454, EC 1.1.1.57). Catalysed by fructuronate reductase: mtlK (COCCU_11100).
* (4R,7R)-4-Isopropenyl-7-methyl-2-oxo-oxepanone <=> (3R)-6-Hydroxy-3-isopropenyl-heptanoate. (4R,7R)-4-Isopropenyl-7-methyl-2-oxo-oxepanone + H2O <=> (3R)-6-Hydroxy-3-isopropenyl-heptanoate (R06390, EC 3.1.1.83). Catalysed by epsilon-lactone hydrolase: mlhB (COCCU_03210).
* Cyclohexanone <=> epsilon-Caprolactone. Cyclohexanone + Oxygen + NADPH + H+ <=> epsilon-Caprolactone + NADP+ + H2O (R02231, EC 1.14.13.22). Catalysed by cyclohexanone monooxygenase: pamO1 (COCCU_03205), pamO3 (COCCU_12710).
* epsilon-Caprolactone <=> 6-Hydroxyhexanoic acid. epsilon-Caprolactone + H2O <=> 6-Hydroxyhexanoic acid (R03751, EC 3.1.1.83). Catalysed by epsilon-lactone hydrolase: mlhB.
* 4-Hydroxyphenylacetate <=> 3,4-Dihydroxyphenylacetate. 4-Hydroxyphenylacetate + Oxygen + NADH + H+ <=> 3,4-Dihydroxyphenylacetate + NAD+ + H2O (R02698, EC 1.14.14.9). Catalysed by 4-hydroxyphenylacetate 3-monooxygenase: nphA1 (COCCU_02390).
* N-Succinyl-LL-2,6-diaminoheptanedioate <=> LL-2,6-Diaminoheptanedioate. N-Succinyl-LL-2,6-diaminoheptanedioate + H2O <=> Succinate + LL-2,6-Diaminoheptanedioate (R02734, EC 3.5.1.18). Catalysed by succinyl-diaminopimelate desuccinylase: dapE2 (COCCU_05280).
* LL-2,6-Diaminoheptanedioate <=> meso-2,6-Diaminoheptanedioate (R02735, EC 5.1.1.7). Catalysed by diaminopimelate epimerase: dapF (COCCU_08485).
* meso-2,6-Diaminoheptanedioate <=> L-Lysine. meso-2,6-Diaminoheptanedioate <=> L-Lysine + CO2 (R00451, EC 4.1.1.20). Catalysed by diaminopimelate decarboxylase: lysA2 (COCCU_04785), lysA3 (COCCU_05590).
* D-Fructose <=> D-Fructose 1-phosphate. Protein N(pi)-phospho-L-histidine + D-Fructose <=> Protein histidine + D-Fructose 1-phosphate (R03232, EC 2.7.1.202). Catalysed by fructose PTS system EIIBC or EIIC component: fruA (COCCU_08455).
* 2-Hydroxycyclohexan-1-one <=> 1-Oxa-2-oxo-3-hydroxycycloheptane. NADPH + 2-Hydroxycyclohexan-1-one + H+ + Oxygen <=> NADP+ + 1-Oxa-2-oxo-3-hydroxycycloheptane + H2O (R06622, EC 1.14.13.22). Catalysed by cyclohexanone monooxygenase: pamO1, pamO3.
* 2-Carboxy-2,5-dihydro-5-oxofuran-2-acetate <=> 3-Carboxy-cis,cis-muconate (R03307, EC 5.5.1.2). Catalysed by 3-carboxy-cis,cis-muconate cycloisomerase: pcaB (COCCU_10725).
* 2-Carboxy-2,5-dihydro-5-oxofuran-2-acetate <=> 2-Oxo-2,3-dihydrofuran-5-acetate. 2-Carboxy-2,5-dihydro-5-oxofuran-2-acetate <=> 2-Oxo-2,3-dihydrofuran-5-acetate + CO2 (R03470, EC 4.1.1.44). Catalysed by 4-carboxymuconolactone decarboxylase: COCCU_10720.
* D-Allose 6-phosphate <=> D-Allulose 6-phosphate (R09030, EC 5.3.1.6). Catalysed by ribose 5-phosphate isomerase B: rpiB.
* 4-Hydroxyphenylglyoxylate <=> 4-Hydroxybenzaldehyde. 4-Hydroxyphenylglyoxylate <=> 4-Hydroxybenzaldehyde + CO2 (R02672, EC 4.1.1.7). Catalysed by benzoylformate decarboxylase: mdlC (COCCU_14515).
* 2-Chloromaleylacetate <=> 2-Maleylacetate. 2-Chloromaleylacetate + NADH <=> 2-Maleylacetate + NAD+ + Cl- (R05355, EC 1.3.1.32). Catalysed by maleylacetate reductase: tfdF1, tfdF2.
* O-Phospho-L-serine <=> 3-Phosphonooxypyruvate. O-Phospho-L-serine + 2-Oxoglutarate <=> 3-Phosphonooxypyruvate + L-Glutamate (R04173, EC 2.6.1.52). Catalysed by phosphoserine aminotransferase: serC (COCCU_03740).
* 2,3,4,5-Tetrahydrodipicolinate <=> (2S,4S)-4-Hydroxy-2,3,4,5-tetrahydrodipicolinate. 2,3,4,5-Tetrahydrodipicolinate + NAD+ + H2O <=> (2S,4S)-4-Hydroxy-2,3,4,5-tetrahydrodipicolinate + NADH + H+ (R04198, EC 1.17.1.8). Catalysed by 4-hydroxy-tetrahydrodipicolinate reductase: dapB (COCCU_08635).
* 2,3,4,5-Tetrahydrodipicolinate <=> (2S,4S)-4-Hydroxy-2,3,4,5-tetrahydrodipicolinate. 2,3,4,5-Tetrahydrodipicolinate + NADP+ + H2O <=> (2S,4S)-4-Hydroxy-2,3,4,5-tetrahydrodipicolinate + NADPH + H+ (R04199, EC 1.17.1.8). Catalysed by 4-hydroxy-tetrahydrodipicolinate reductase: dapB.
* 3-Chloro-cis,cis-muconate <=> Protoanemonin. 3-Chloro-cis,cis-muconate <=> Protoanemonin + Hydrochloric acid + CO2 (R05390, EC 5.5.1.1). Catalysed by muconate cycloisomerase: catB.
* 2-Bromomaleylacetate <=> 2-Maleylacetate. 2-Bromomaleylacetate + NADH + H+ <=> 2-Maleylacetate + NAD+ + Bromide (R07781, EC 1.3.1.32). Catalysed by maleylacetate reductase: tfdF1, tfdF2.
* 2,3,4,5-Tetrahydrodipicolinate <=> N-Succinyl-2-L-amino-6-oxoheptanedioate. Succinyl-CoA + 2,3,4,5-Tetrahydrodipicolinate + H2O <=> CoA + N-Succinyl-2-L-amino-6-oxoheptanedioate (R04365, EC 2.3.1.117). Catalysed by 2,3,4,5-tetrahydropyridine-2,6-dicarboxylate N-succinyltransferase: dapD1 (COCCU_05265), dapD2 (COCCU_05275).
* N-Succinyl-LL-2,6-diaminoheptanedioate <=> N-Succinyl-2-L-amino-6-oxoheptanedioate. N-Succinyl-LL-2,6-diaminoheptanedioate + 2-Oxoglutarate <=> N-Succinyl-2-L-amino-6-oxoheptanedioate + L-Glutamate (R04475, EC 2.6.1.17). Catalysed by acetylornithine/N-succinyldiaminopimelate aminotransferase: argD (COCCU_06700); N-succinyldiaminopimelate aminotransferase: dapC (COCCU_03665).
* Chloroacetic acid <=> Glycolate. Chloroacetic acid + H2O <=> Glycolate + Hydrochloric acid (R05287, EC 3.8.1.2). Catalysed by 2-haloacid dehalogenase: hdl_IVa (COCCU_14175).
* 4-Methylmuconolactone <=> 3-Methyl-cis,cis-hexadienedioate (R05300, EC 5.5.1.1). Catalysed by muconate cycloisomerase: catB.
* trans-3-Chloro-2-propene-1-ol <=> trans-3-Chloroallyl aldehyde. trans-3-Chloro-2-propene-1-ol + NAD+ <=> trans-3-Chloroallyl aldehyde + NADH + H+ (R05233, EC 1.1.1.1). Catalysed by alcohol dehydrogenase, propanol-preferring: adhT, adh.
* cis-3-Chloro-2-propene-1-ol <=> cis-3-Chloroallyl aldehyde. cis-3-Chloro-2-propene-1-ol + NAD+ <=> cis-3-Chloroallyl aldehyde + NADH + H+ (R05234, EC 1.1.1.1). Catalysed by alcohol dehydrogenase, propanol-preferring: adhT, adh.
* 2,4-Dichlorophenol <=> 3,5-Dichlorocatechol. 2,4-Dichlorophenol + Oxygen + NADPH + H+ <=> 3,5-Dichlorocatechol + NADP+ + H2O (R03997, EC 1.14.13.20). Catalysed by 2,4-dichlorophenol 6-monooxygenase: tfdB1 (COCCU_00115), tfdB2 (COCCU_00185).
* 2-Hydroxy-6-oxoocta-2,4,7-trienoate <=> 2-Hydroxy-2,4-pentadienoate + Acrylic acid. 2-Hydroxy-6-oxoocta-2,4,7-trienoate + H2O <=> 2-Hydroxy-2,4-pentadienoate + Acrylic acid (R05362, EC 3.7.1.9). Catalysed by 2-hydroxymuconate-semialdehyde hydrolase: xylF.
* 3-(2,3-Dihydroxyphenyl)propanoate <=> 2-Hydroxy-6-oxonona-2,4-diene-1,9-dioate. 3-(2,3-Dihydroxyphenyl)propanoate + Oxygen <=> 2-Hydroxy-6-oxonona-2,4-diene-1,9-dioate (R04376, EC 1.13.11.16). Catalysed by 2,3-dihydroxyphenylpropionate 1,2-dioxygenase: mhpB.
* 3-(3-Hydroxyphenyl)propanoic acid <=> 3-(2,3-Dihydroxyphenyl)propanoate. 3-(3-Hydroxyphenyl)propanoic acid + Oxygen + NADH + H+ <=> 3-(2,3-Dihydroxyphenyl)propanoate + H2O + NAD+ (R06786, EC 1.14.13.127). Catalysed by 3-(3-hydroxy-phenyl)propionate hydroxylase: mhpA1, mhpA2, mhpA3.
* Phenylpropanoate <=> cis-3-(Carboxy-ethyl)-3,5-cyclo-hexadiene-1,2-diol. Phenylpropanoate + Oxygen + NADH + H+ <=> cis-3-(Carboxy-ethyl)-3,5-cyclo-hexadiene-1,2-diol + NAD+ (R06782, EC 1.14.12.19). Catalysed by 3-phenylpropionate/trans-cinnamate dioxygenase ferredoxin reductase component: andAa1, thcD2; 3-phenylpropionate/trans-cinnamate dioxygenase subunit alpha: hcaE; 3-phenylpropionate/trans-cinnamate dioxygenase ferredoxin component: hcaC, bnzC.
* cis-3-(Carboxy-ethyl)-3,5-cyclo-hexadiene-1,2-diol <=> 3-(2,3-Dihydroxyphenyl)propanoate. cis-3-(Carboxy-ethyl)-3,5-cyclo-hexadiene-1,2-diol + NAD+ <=> 3-(2,3-Dihydroxyphenyl)propanoate + NADH + H+ (R06784, EC 1.3.1.87). Catalysed by 2,3-dihydroxy-2,3-dihydrophenylpropionate dehydrogenase: bphB.
* 4-Chlorophenol <=> 4-Chlorocatechol. 4-Chlorophenol + Oxygen + NADPH + H+ <=> 4-Chlorocatechol + NADP+ + H2O (R05441, EC 1.14.13.20). Catalysed by 2,4-dichlorophenol 6-monooxygenase: tfdB1, tfdB2.
* 4-Chlorocatechol <=> 3-Chloro-cis,cis-muconate. 4-Chlorocatechol + Oxygen <=> 3-Chloro-cis,cis-muconate (R04258, EC 1.13.11.1). Catalysed by catechol 1,2-dioxygenase: npcC2, clcA2, clcA3.
* D-Mannonate <=> 2-Dehydro-3-deoxy-D-gluconate. D-Mannonate <=> 2-Dehydro-3-deoxy-D-gluconate + H2O (R05606, EC 4.2.1.8). Catalysed by mannonate dehydratase: rspA (COCCU_11115).
* Phenanthrene-3,4-diol <=> 2-Hydroxy-2H-benzo[h]chromene-2-carboxylate. Phenanthrene-3,4-diol + Oxygen <=> 2-Hydroxy-2H-benzo[h]chromene-2-carboxylate (R05650, EC 1.13.11.-). Catalysed by extradiol dioxygenase: bphC2 (COCCU_04925).
* (4S,7R)-4-Isopropenyl-7-methyl-2-oxo-oxepanone <=> (3S)-6-Hydroxy-3-isopropenyl-heptanoate. (4S,7R)-4-Isopropenyl-7-methyl-2-oxo-oxepanone + H2O <=> (3S)-6-Hydroxy-3-isopropenyl-heptanoate (R06392, EC 3.1.1.83). Catalysed by epsilon-lactone hydrolase: mlhB.
* 2,5-Dichloro-4-oxohex-2-enedioate <=> 2-Chloro-3-oxoadipate. 2,5-Dichloro-4-oxohex-2-enedioate + 2 NADH + 2 H+ <=> 2-Chloro-3-oxoadipate + Hydrochloric acid + 2 NAD+ (R06848, EC 1.3.1.32). Catalysed by maleylacetate reductase: tfdF1, tfdF2.
* 1-Hydroxymethylnaphthalene <=> 1-Naphthaldehyde. 1-Hydroxymethylnaphthalene + NAD+ <=> 1-Naphthaldehyde + NADH + H+ (R06917, EC 1.1.1.1). Catalysed by alcohol dehydrogenase, propanol-preferring: adhT, adh.
* (2-Naphthyl)methanol <=> 2-Naphthaldehyde. (2-Naphthyl)methanol + NAD+ <=> 2-Naphthaldehyde + NADH + H+ (R06927, EC 1.1.1.1). Catalysed by alcohol dehydrogenase, propanol-preferring: adhT, adh.
* 2-Phenylacetamide <=> Phenylacetic acid. 2-Phenylacetamide + H2O <=> Phenylacetic acid + Ammonia (R02540, EC 3.5.1.4). Catalysed by amidase: aam1.
* alpha-Oxo-benzeneacetic acid <=> Benzaldehyde. alpha-Oxo-benzeneacetic acid <=> Benzaldehyde + CO2 (R01764, EC 4.1.1.7). Catalysed by benzoylformate decarboxylase: mdlC.
* Benzamide <=> Benzoate. Benzamide + H2O <=> Benzoate + Ammonia (R05590, EC 3.5.1.4). Catalysed by amidase: aam1.
* 2-Fluorobenzoate <=> 2-Fluorocyclohexadiene-cis,cis-1,2-diol-1-carboxylate. 2-Fluorobenzoate + NADH + H+ + Oxygen <=> 2-Fluorocyclohexadiene-cis,cis-1,2-diol-1-carboxylate + NAD+ (R08100, EC 1.14.12.10). Catalysed by benzoate/toluate 1,2-dioxygenase subunit alpha: cbdA; benzoate/toluate 1,2-dioxygenase subunit beta: cbdB1; benzoate/toluate 1,2-dioxygenase reductase component: benC.
* 2-Fluorobenzoate <=> 6-Fluorocyclohexadiene-cis,cis-1,2-diol-1-carboxylate. 2-Fluorobenzoate + NADH + H+ + Oxygen <=> 6-Fluorocyclohexadiene-cis,cis-1,2-diol-1-carboxylate + NAD+ (R08101, EC 1.14.12.10). Catalysed by benzoate/toluate 1,2-dioxygenase subunit alpha: cbdA; benzoate/toluate 1,2-dioxygenase subunit beta: cbdB1; benzoate/toluate 1,2-dioxygenase reductase component: benC.
* 3-Fluorocatechol <=> 2-Fluoro-cis,cis-muconate. 3-Fluorocatechol + Oxygen <=> 2-Fluoro-cis,cis-muconate (R08114, EC 1.13.11.1). Catalysed by catechol 1,2-dioxygenase: npcC2, clcA2, clcA3.
* 4-Fluorocatechol <=> 3-Fluoro-cis,cis-muconate. 4-Fluorocatechol + Oxygen <=> 3-Fluoro-cis,cis-muconate (R08115, EC 1.13.11.1). Catalysed by catechol 1,2-dioxygenase: npcC2, clcA2, clcA3.
* 3-Fluoro-cis,cis-muconate <=> 4-Fluoromuconolactone (R08116, EC 5.5.1.1). Catalysed by muconate cycloisomerase: catB.
* 3-Fluorobenzoate <=> 3-Fluorocyclohexadiene-cis,cis-1,2-diol-1-carboxylate. 3-Fluorobenzoate + NADH + Oxygen + H+ <=> 3-Fluorocyclohexadiene-cis,cis-1,2-diol-1-carboxylate + NAD+ (R08108, EC 1.14.12.10). Catalysed by benzoate/toluate 1,2-dioxygenase subunit alpha: cbdA; benzoate/toluate 1,2-dioxygenase subunit beta: cbdB1; benzoate/toluate 1,2-dioxygenase reductase component: benC.
* 3-Fluorocyclohexadiene-cis,cis-1,2-diol-1-carboxylate <=> 3-Fluorocatechol. 3-Fluorocyclohexadiene-cis,cis-1,2-diol-1-carboxylate + NAD+ <=> 3-Fluorocatechol + NADH + CO2 + H+ (R08111, EC 1.3.1.25). Catalysed by dihydroxycyclohexadiene carboxylate dehydrogenase: lvr2.
* 3-Fluorobenzoate <=> 5-Fluorocyclohexadiene-cis,cis-1,2-diol-1-carboxylate. 3-Fluorobenzoate + NADH + H+ + Oxygen <=> 5-Fluorocyclohexadiene-cis,cis-1,2-diol-1-carboxylate + NAD+ (R08109, EC 1.14.12.10). Catalysed by benzoate/toluate 1,2-dioxygenase subunit alpha: cbdA; benzoate/toluate 1,2-dioxygenase subunit beta: cbdB1; benzoate/toluate 1,2-dioxygenase reductase component: benC.
* 5-Fluorocyclohexadiene-cis,cis-1,2-diol-1-carboxylate <=> 4-Fluorocatechol. 5-Fluorocyclohexadiene-cis,cis-1,2-diol-1-carboxylate + NAD+ <=> 4-Fluorocatechol + NADH + CO2 + H+ (R08112, EC 1.3.1.25). Catalysed by dihydroxycyclohexadiene carboxylate dehydrogenase: lvr2.
* 4-Fluorobenzoate <=> 4-Fluorocyclohexadiene-cis,cis-1,2-diol-1-carboxylate. 4-Fluorobenzoate + NADH + H+ + Oxygen <=> 4-Fluorocyclohexadiene-cis,cis-1,2-diol-1-carboxylate + NAD+ (R08110, EC 1.14.12.10). Catalysed by benzoate/toluate 1,2-dioxygenase subunit alpha: cbdA; benzoate/toluate 1,2-dioxygenase subunit beta: cbdB1; benzoate/toluate 1,2-dioxygenase reductase component: benC.
* 4-Fluorocyclohexadiene-cis,cis-1,2-diol-1-carboxylate <=> 4-Fluorocatechol. 4-Fluorocyclohexadiene-cis,cis-1,2-diol-1-carboxylate + NAD+ <=> 4-Fluorocatechol + NADH + CO2 + H+ (R08113, EC 1.3.1.25). Catalysed by dihydroxycyclohexadiene carboxylate dehydrogenase: lvr2.
* Tetrachlorocatechol <=> Tetrachloro-cis,cis-muconate. Tetrachlorocatechol + Oxygen <=> Tetrachloro-cis,cis-muconate (R09134, EC 1.13.11.1). Catalysed by catechol 1,2-dioxygenase: npcC2, clcA2, clcA3.
* 2,3,5-Trichloromaleylacetate <=> 2,4-Dichloro-3-oxoadipate. 2,3,5-Trichloromaleylacetate + 2 NADH + 2 H+ <=> 2,4-Dichloro-3-oxoadipate + 2 NAD+ + Hydrochloric acid (R09137, EC 1.3.1.32). Catalysed by maleylacetate reductase: tfdF1, tfdF2.
* 2,3,5-Trichloromaleylacetate <=> 2,4-Dichloro-3-oxoadipate. 2,3,5-Trichloromaleylacetate + 2 NADPH + 2 H+ <=> 2,4-Dichloro-3-oxoadipate + 2 NADP+ + Hydrochloric acid (R09138, EC 1.3.1.32). Catalysed by maleylacetate reductase: tfdF1, tfdF2.
* 2-Chloro-5-methylmaleylacetate <=> 5-Methylmaleylacetate. 2-Chloro-5-methylmaleylacetate + NADH + H+ <=> 5-Methylmaleylacetate + NAD+ + Hydrochloric acid (R09223, EC 1.3.1.32). Catalysed by maleylacetate reductase: tfdF1, tfdF2.
* 5-Methylmaleylacetate <=> 2-Methyl-3-oxoadipate. 5-Methylmaleylacetate + NADH + H+ <=> 2-Methyl-3-oxoadipate + NAD+ (R09224, EC 1.3.1.32). Catalysed by maleylacetate reductase: tfdF1, tfdF2.
* 3,3'-Bipyridine-2,2',5,5',6,6'-hexol <=> Blue pigment. 3,3'-Bipyridine-2,2',5,5',6,6'-hexol + NAD+ <=> Blue pigment + NADH + H+ (R10131, EC 1.1.1.328). Catalysed by nicotine blue oxidoreductase: nboR (COCCU_07140).
* 3,3'-Bipyridine-2,2',5,5',6,6'-hexol <=> Blue pigment. 3,3'-Bipyridine-2,2',5,5',6,6'-hexol + NADP+ <=> Blue pigment + NADPH + H+ (R10132, EC 1.1.1.328). Catalysed by nicotine blue oxidoreductase: nboR.
* Methanesulfonic acid <=> Sulfite. Methanesulfonic acid + Reduced FMN + Oxygen <=> FMN + Sulfite + H2O + Formaldehyde (R10206, EC 1.14.14.34, 1.14.14.5). Catalysed by FMN reductase: ssuE (COCCU_08005).
* 2,4-Dimethylphenol <=> 4-Hydroxy-3-methylbenzaldehyde. 2,4-Dimethylphenol + 4 Oxidized azurin + H2O <=> 4-Hydroxy-3-methylbenzaldehyde + 4 Reduced azurin + 4 H+ (R11194, EC 1.17.9.1). Catalysed by 4-cresol dehydrogenase (hydroxylating) flavoprotein subunit: pchF.
* 2-Aminoethylphosphonate <=> Phosphonoacetaldehyde. 2-Aminoethylphosphonate + Oxygen + H2O <=> Phosphonoacetaldehyde + Ammonia + Hydrogen peroxide (R13389, EC 1.5.3.27). Catalysed by 2-(methylaminoethyl)phosphonate oxidase: COCCU_10200.

Other genes on the map
* thcC (COCCU_14150): Rhodocoxin [K04755]

Modules complete in this genome
* Pentose phosphate pathway (Pentose phosphate cycle) (M00004)
* Pentose phosphate pathway, oxidative phase, glucose-6P => ribulose-5P (M00006)
* Pentose phosphate pathway, non-oxidative phase, fructose-6P => ribose-5P (M00007)
* Trans-cinnamate degradation, trans-cinnamate => acetyl-CoA (M00545)
* Benzoate degradation, benzoate => catechol / methylbenzoate => methylcatechol (M00551)
* Catechol ortho-cleavage, catechol => 3-oxoadipate (M00568)
* Phosphate acetyltransferase-acetate kinase pathway, acetyl-CoA => acetate (M00579)
* CAM (Crassulacean acid metabolism), dark (M00168)
* Methylcitrate cycle (M00982)

Related pathways
* Glycolysis / Gluconeogenesis; Citrate cycle (TCA cycle); Pentose phosphate pathway; Fructose and mannose metabolism; Ascorbate and aldarate metabolism; Purine metabolism; Glycine, serine and threonine metabolism; Lysine biosynthesis; Lysine degradation; Tyrosine metabolism; Phenylalanine metabolism; Chlorocyclohexane and chlorobenzene degradation; Benzoate degradation; Fluorobenzoate degradation; Inositol phosphate metabolism; Pyruvate metabolism; Dioxin degradation; Xylene degradation; Toluene degradation; Polycyclic aromatic hydrocarbon degradation; Chloroalkane and chloroalkene degradation; Naphthalene degradation; Aminobenzoate degradation; Glyoxylate and dicarboxylate metabolism; Styrene degradation; Methane metabolism; Carbon fixation by Calvin cycle; Other carbon fixation pathways; Vitamin B6 metabolism; Nicotinate and nicotinamide metabolism; Limonene degradation; Nitrogen metabolism; Sulfur metabolism; Steroid degradation
